iBif452 (opencobra/cobratoolbox): COA
Organism: an organism or community that the file does not name
8 reactions and 7 genes.

- H+ + NADPH_C21H30N7O17P3 + 2-Dehydropantoate_C6H10O4 → NADP+_C21H28N7O17P3 + (R)-Pantoate_C6H12O4 in the cytosol. 2-dehydropantoate 2-reductase (EC 1.1.1.169), encoded by BIFADO_00809.
- ATP_C10H16N5O13P3 + NAD+_C21H27N7O14P2 ⇌ ADP_C10H15N5O10P2 + H+ + NADP+_C21H28N7O17P3 in the cytosol. NAD kinase (EC 2.7.1.23), encoded by BIFADO_01939.
- ATP_C10H16N5O13P3 + (R)-Pantothenate_C9H17NO5 → ADP_C10H15N5O10P2 + H+ + D-4'-Phosphopantothenate_C9H18NO8P in the cytosol. pantothenate kinase (EC 2.7.1.33), encoded by BIFADO_00771.
- L-Cysteine_C3H7NO2S + CTP_C9H16N3O14P3 + D-4'-Phosphopantothenate_C9H18NO8P → H+ + Diphosphate_H4O7P2 + CMP_C9H14N3O8P + N-((R)-4-Phosphopantothenoyl)-L-cysteine_C12H23N2O9PS in the cytosol. phosphopantothenate-cysteine ligase (EC 6.3.2.5), encoded by BIFADO_00772.
- H+ + N-((R)-4-Phosphopantothenoyl)-L-cysteine_C12H23N2O9PS → CO2_CO2 + Pantetheine 4'-phosphate_C11H23N2O7PS in the cytosol. phosphopantothenoylcysteine decarboxylase (EC 4.1.1.36), encoded by BIFADO_00772.
- ATP_C10H16N5O13P3 + H+ + Pantetheine 4'-phosphate_C11H23N2O7PS → Diphosphate_H4O7P2 + Dephospho-CoA_C21H35N7O13P2S in the cytosol. pantetheine-phosphate adenylyltransferase (EC 2.7.7.3), encoded by BIFADO_00450.
- ATP_C10H16N5O13P3 + Dephospho-CoA_C21H35N7O13P2S → ADP_C10H15N5O10P2 + H+ + Coenzyme A_C21H36N7O16P3S in the cytosol. dephospho-CoA kinase (EC 2.7.1.24), encoded by BIFADO_01345.
- Coenzyme A_C21H36N7O16P3S + apoprotein [acyl carrier protein]_RHO → H+ + Adenosine 3',5'-bisphosphate_C10H15N5O10P2 + acyl carrier protein_C11H21N2O7PRS in the cytosol. acyl-carrier protein synthase (EC 2.7.8.7), encoded by BIFADO_00491.